# Cardiolipin Biosynthesis CL(a-13:0/19:0/23:0/i-24:0) (SMP0327892)

Organism: Mus musculus
Category: Metabolite Pathway / Metabolic

## Summary
Cardiolipin (CL) is an important component of the inner mitochondrial membrane where it constitutes about 20% of the total lipid composition. It is essential for the optimal function of numerous enzymes that are involved in mitochondrial energy metabolism (Wikipedia). Cardiolipin biosynthesis occurs mainly in the mitochondria, but there also exists an alternative synthesis route for CDP-diacylglycerol that takes place in the endoplasmic reticulum. This second route may supplement this pathway. All membrane-localized enzymes are coloured dark green in the image. First, dihydroxyacetone phosphate (or glycerone phosphate) from glycolysis is used by the cytosolic enzyme glycerol-3-phosphate dehydrogenase [NAD(+)] to synthesize sn-glycerol 3-phosphate. Second, the mitochondrial outer membrane enzyme glycerol-3-phosphate acyltransferase esterifies an acyl-group to the sn-1 position of sn-glycerol 3-phosphate to form 1-acyl-sn-glycerol 3-phosphate (lysophosphatidic acid or LPA). Third, the enzyme 1-acyl-sn-glycerol-3-phosphate acyltransferase converts LPA into phosphatidic acid (PA or 1,2-diacyl-sn-glycerol 3-phosphate) by esterifying an acyl-group to the sn-2 position of the glycerol backbone. PA is then transferred to the inner mitochondrial membrane to continue cardiolipin synthesis. Fourth, magnesium-dependent phosphatidate cytidylyltransferase catalyzes the conversion of PA into CDP-diacylglycerol. Fifth, CDP-diacylglycerol--glycerol-3-phosphate 3-phosphatidyltransferase synthesizes phosphatidylglycerophosphate (PGP). Sixth, phosphatidylglycerophosphatase and protein-tyrosine phosphatase dephosphorylates PGP to form phosphatidylglycerol (PG). Last, cardiolipin synthase catalyzes the synthesis of cardiolipin by transferring a phosphatidyl group from a second CDP-diacylglycerol to PG. It requires a divalent metal cation cofactor.

## References
PMID 3027100, PMID 3755721, PMID 3015943, PMID 1721057, PMID 16682971, PMID 16141072